One subsystem of 32021.6 (emmamglass/PATHGENN), a genome-scale metabolic model of Campylobacter jejuni subsp. doylei: 13 reactions and 11 genes.
The model file names no subsystems; reactions are grouped by the subsystem or pathway that their identifiers have in BiGG, VMH, KEGG or MetaCyc, so a group may be only a fragment of its pathway.
Gene identifiers with a prefix, such as cjd:JJD26997_1742, appear to be sequence matches in KEGG and can belong to other species.

- apo-ACP + CoA <=> Adenosine 3-5-bisphosphate + ACP in the cytosol. CoA:apo-[acyl-carrier-protein] pantetheinephosphotransferase (EC 2.7.8.-, 2.7.8.7), encoded by cjd:JJD26997_1742.
- 2 Pyruvate + H+ => CO2 + ALCTT in the cytosol. Acetolactate Synthase (EC 2.2.1.6), encoded by cjd:JJD26997_1095 or cjd:JJD26997_1096.
- ALCTT + NADPH + H+ <=> 2,3-Dihydroxy-isovalerate + NADP in the cytosol. 2,3-Dihydroxy-3-Methylbutanoate:Nadp+ Oxidoreductase (Isomerizing) (EC 1.1.1.86), encoded by cjd:JJD26997_1367.
- 2,3-Dihydroxy-isovalerate => H2O + 3-Methyl-2-oxobutanoate in the cytosol. 2,3-Dihydroxy-3-methylbutanoate hydro-lyase (EC 4.2.1.9), encoded by cjd:JJD26997_0013.
- H2O + 3-Methyl-2-oxobutanoate + 5-10-Methylenetetrahydrofolate <=> 2-Dehydropantoate + Tetrahydrofolate in the cytosol. 3-CH3-2-OXOBUTANOATE-OH-CH3-XFER-RXN (EC 2.1.2.11), encoded by cjd:JJD26997_1666.
- Pantoate + NADP <=> NADPH + H+ + 2-Dehydropantoate in the cytosol. (R)-Pantoate:NADP+ 2-oxidoreductase (EC 1.1.1.169), encoded by sdz:Asd1617_00381.
- Pantetheine + ATP <=> Phosphopantetheine + ADP + H+ in the cytosol. ATP:pantothenate 4'-phosphotransferase (EC 2.7.1.33, 2.7.1.34), encoded by cjd:JJD26997_1564.
- Phosphopantetheine + ATP => Dephospho-CoA + PPi in the cytosol. Pantetheine-Phosphate Adenylyltransferase (EC 2.7.7.3), encoded by cje:Cj0767c.
- ATP + Dephospho-CoA => ADP + CoA + H+ in the cytosol. Dephospho-Coa Kinase (EC 2.7.1.24), encoded by cjd:JJD26997_1882.
- PAN + ATP <=> ADP + H+ + 4-phosphopantothenate in the cytosol. ATP:pantothenate 4'-phosphotransferase (EC 2.7.1.33), encoded by cjd:JJD26997_1564.
- 4-phosphopantothenate + CTP + L-Cysteine => PPi + CMP + 2 H+ + (R)-4'-Phosphopantothenoyl-L-cysteine in the cytosol. (R)-4'-Phosphopantothenate:L-Cysteine Ligase (EC 6.3.2.5), encoded by cjd:JJD26997_1192.
- (R)-4'-Phosphopantothenoyl-L-cysteine + H+ => CO2 + Phosphopantetheine in the cytosol. N-[(R)-4'-Phosphopantothenoyl]-L-cysteine carboxy-lyase (EC 4.1.1.36), encoded by cjd:JJD26997_1192.
- N-Pantothenoylcysteine + ATP <=> ADP + H+ + (R)-4'-Phosphopantothenoyl-L-cysteine in the cytosol. ATP:pantothenate 4'-phosphotransferase (EC 2.7.1.33), encoded by cjd:JJD26997_1564.

Subsystem: Pantothenate and CoA biosynthesis